bin.2 (chinnyy/Gapseq_sponge_MAGs): L-leucine biosynthesis
Organism: an organism or community that the file does not name
3 reactions and 1 gene.

reaction | equation | compartment | EC | gene rule | PMID
rxn00735_c0: (2R,3S)-3-methylmalate:NAD+ oxidoreductase | NAD + D-erythro-3-Methylmalate => CO2 + NADH + 2-Oxobutyrate | cytosol | 1.1.1.85 | contig_16_1016914_1017780 | -
rxn03062_c0: 3-Isopropylmalate:NAD+ oxidoreductase | NAD + 3-Isopropylmalate <=> H+ + NADH + 2-isopropyl-3-oxosuccinate | cytosol | 1.1.1.85 | contig_16_1016914_1017780 | -
rxn11245_c0: 3-isopropylmalate dehydrogenase | NAD + 3-Isopropylmalate => CO2 + NADH + 4MOP | cytosol | 1.1.1.85 | contig_16_1016914_1017780 | -